ST32124_grampos_2022gapclosed (jeremymchacon/comets_protocols): Glycine, serine, alanine, and threonine metabolism
Organism: an organism or community that the file does not name
4 reactions and 7 genes.
The model file names no subsystems; reactions are grouped by the subsystem or pathway that their identifiers have in BiGG, VMH, KEGG or MetaCyc, so a group may be only a fragment of its pathway.

1. Glycine C acetyltransferase  irreversible, EC 2.3.1.37
   L-2-Amino-3-oxobutanoate + Coenzyme A → Acetyl-CoA + Glycine  (cytosol)
   Genes: ST2760735940

2. HSDx, EC 1.1.1.3
   L-Homoserine + Nicotinamide adenine dinucleotide ⇌ L-Aspartate 4-semialdehyde + H+ + Nicotinamide adenine dinucleotide - reduced  (cytosol)
   Genes: ST2760737478

3. L-allo-Threonine Aldolase, EC 4.1.2.5
   L-Allo-threonine → Acetaldehyde + Glycine  (cytosol)
   Genes: G_ST2760738049 or ST2760738502 or ST2760742090

4. Threonine aldolase, EC 4.1.2.5
   L-Threonine → Acetaldehyde + Glycine  (cytosol)
   Genes: G_ST2760737466 or ST2760738049 or ST2760738502 or ST2760742090